One subsystem of Published model STM_v1_0, a genome-scale metabolic model of Salmonella enterica subsp. enterica serovar Typhimurium str. LT2: 39 reactions and 15 genes.
The model file names no subsystems; reactions are grouped by the subsystem or pathway that their identifiers have in BiGG, VMH, KEGG or MetaCyc, so a group may be only a fragment of its pathway.

reaction | equation | compartment | EC | gene rule | PMID
1 4 alpha D glucan transport via diffusion extracellular to periplasm irreversible | 1-4-alpha-D-glucan [extracellular] => 1-4-alpha-D-glucan [periplasm] | several | 2.4.1.161 | lamB [STM4231] | -
N acetylneuraminate transport via diffusion extracellular to periplasm | N-Acetylneuraminate [extracellular] <=> N-Acetylneuraminate [periplasm] | several | - | ompF [STM0999] or ompC [STM2267] | -
adenosine transport via diffusion extracellular to periplasm | Adenosine [extracellular] <=> Adenosine [periplasm] | several | - | tsx [STM0413] | -
Adenosylcobalimin transport via ton system extermal | Adenosylcobalamin [extracellular] + H [periplasm] => Adenosylcobalamin [periplasm] + H [cytosol] | several | - | btuB [STM4130] and (tonB [STM1737] and exbD [STM3158] and exbB [STM3159]) | -
aerobactin secretion to extracellular | aerobactin-minus-Fe3 [periplasm] + H [periplasm] => aerobactin-minus-Fe3 [extracellular] + H [cytosol] | several | - | - | -
aerobactin transport via ton system extracellular | Aerobactin [extracellular] + H [periplasm] => Aerobactin [periplasm] + H [cytosol] | several | - | - | -
Cobinamide transport via ton system extermal | Cobinamide [extracellular] + H [periplasm] => Cobinamide [periplasm] + H [cytosol] | several | - | btuB [STM4130] and (tonB [STM1737] and exbD [STM3158] and exbB [STM3159]) | -
Cob 1 alamin transport via ton system extermal | Cob-I-alamin [extracellular] + H [periplasm] => Cob-I-alamin [periplasm] + H [cytosol] | several | - | btuB [STM4130] and (tonB [STM1737] and exbD [STM3158] and exbB [STM3159]) | -
Coprogen transport via ton system extracellular | coprogen [extracellular] + H [periplasm] => coprogen [periplasm] + H [cytosol] | several | - | fhuE [STM1204] and (tonB [STM1737] and exbD [STM3158] and exbB [STM3159]) | -
deoxyadenosine transport via diffusion extracellular to periplasm | Deoxyadenosine [extracellular] <=> Deoxyadenosine [periplasm] | several | - | tsx [STM0413] | -
deoxycytidine transport via diffusion extracellular to periplasm | Deoxycytidine [extracellular] <=> Deoxycytidine [periplasm] | several | - | tsx [STM0413] | -
Fatty acid dodecanoate transport via facilitated irreversible diffusion extracellular to periplasm | Dodecanoate-n-C120 [extracellular] => Dodecanoate-n-C120 [periplasm] | several | - | fadL [STM2391] | -
deoxyuridine transport via diffusion extracellular to periplasm | Deoxyuridine [extracellular] <=> Deoxyuridine [periplasm] | several | - | tsx [STM0413] | -
ferric 2 3 dihydroxybenzoylserine transport via ton system extracellular | 2-3-dihydroxybenzoylserine-Fe-III [extracellular] + H [periplasm] => 2-3-dihydroxybenzoylserine-Fe-III [periplasm] + H [cytosol] | several | - | cirA [STM2199] and (tonB [STM1737] and exbD [STM3158] and exbB [STM3159]) | -
Fe III hydroxamine transport via ton system extracellular | Fe-III-hydroxamate [extracellular] + H [periplasm] => Fe-III-hydroxamate [periplasm] + H [cytosol] | several | - | fhuA [STM0191] and (tonB [STM1737] and exbD [STM3158] and exbB [STM3159]) | -
ferrichrome transport via ton system extracellular | Ferrichrome [extracellular] + H [periplasm] => Ferrichrome [periplasm] + H [cytosol] | several | - | fhuA [STM0191] and (tonB [STM1737] and exbD [STM3158] and exbB [STM3159]) | -
Fe enterobactin transport via ton system extracellular | Fe-enterobactin [extracellular] + H [periplasm] => Fe-enterobactin [periplasm] + H [cytosol] | several | - | fepA [STM0585] and (tonB [STM1737] and exbD [STM3158] and exbB [STM3159]) | -
ferroxamine transport via ton system extracellular | Generic ferrioxamine-Fe-III [extracellular] + H [periplasm] => Generic ferrioxamine-Fe-III [periplasm] + H [cytosol] | several | - | fhuA [STM0191] and (tonB [STM1737] and exbD [STM3158] and exbB [STM3159]) | -
Guanine transport via diffusion extracellular to periplasm | Guanine [extracellular] <=> Guanine [periplasm] | several | - | tsx [STM0413] | -
Hexadecanoate transport via facilitated irreversible diffusion extracellular to periplasm | Hexadecanoate-n-C160 [extracellular] => Hexadecanoate-n-C160 [periplasm] | several | - | fadL [STM2391] | -
Hexadecenoate transport via facilitated irreversible diffusion extracellular to periplasm | Hexadecenoate-n-C161 [extracellular] => Hexadecenoate-n-C161 [periplasm] | several | - | fadL [STM2391] | -
inosine transport via diffusion extracellular to periplasm | Inosine [extracellular] <=> Inosine [periplasm] | several | - | tsx [STM0413] | -
KDO 2 lipid IV A transport via vector periplasm to extracellular | KDO-2-lipid-IV-A [periplasm] => KDO-2-lipid-IV-A [extracellular] | several | - | - | -
maltohexaose transport via diffusion extracellular to periplasm irreversible | Maltohexaose [extracellular] => Maltohexaose [periplasm] | several | - | lamB [STM4231] | -
maltopentaoseMaltotriose transport via diffusion extracellular to periplasm irreversible | Maltopentaose [extracellular] => Maltopentaose [periplasm] | several | - | lamB [STM4231] | -
Maltotriose transport via diffusion extracellular to periplasm irreversible | Maltotriose [extracellular] => Maltotriose [periplasm] | several | - | lamB [STM4231] | -
maltotetraoseMaltotriose transport via diffusion extracellular to periplasm irreversible | Maltotetraose [extracellular] => Maltotetraose [periplasm] | several | - | lamB [STM4231] | -
maltoseMaltotriose transport via diffusion extracellular to periplasm irreversible | Maltose [extracellular] => Maltose [periplasm] | several | - | lamB [STM4231] | -
myo inositol phosphate transport via diffusion extracellular to periplasm | myo-Inositol-hexakisphosphate [extracellular] => myo-Inositol-hexakisphosphate [periplasm] | several | - | - | -
Octadecanoate transport via facilitated irreversible diffusion extracellular to periplasm | octadecanoate-n-C180 [extracellular] => octadecanoate-n-C180 [periplasm] | several | - | fadL [STM2391] | -
Octadecenoate n C181 transport via facilitated irreversible diffusion extracellular to periplasm | octadecenoate-n-C181 [extracellular] => octadecenoate-n-C181 [periplasm] | several | - | fadL [STM2391] | -
protoheme transport irreversible out via diffusion periplasm to extracellular | Protoheme [periplasm] => Protoheme [extracellular] | several | - | - | -
Tetradecanoate transport via facilitated irreversible diffusion extracellular to periplasm | tetradecanoate-n-C140 [extracellular] => tetradecanoate-n-C140 [periplasm] | several | - | fadL [STM2391] | -
Tetradecenoate transport via facilitated irreversible diffusion extracellular to periplasm | tetradecenoate-n-C141 [extracellular] => tetradecenoate-n-C141 [periplasm] | several | - | fadL [STM2391] | -
uridine transport via diffusion extracellular to periplasm | Uridine [extracellular] <=> Uridine [periplasm] | several | - | tsx [STM0413] | -
Ferrioxamine G fe transport via ton system extermal | Ferrioxamine-G-fe [extracellular] + H [periplasm] => Ferrioxamine-G-fe [periplasm] + H [cytosol] | several | - | foxA [STM0364] and (tonB [STM1737] and exbD [STM3158] and exbB [STM3159]) | -
Ferrioxamine B fe transport via diffusion extracellular to periplasm | Ferrioxamine-B-fe [extracellular] <=> Ferrioxamine-B-fe [periplasm] | several | - | foxA [STM0364] | -
Ferrioxamine E fe transport via diffusion extracellular to periplasm | Ferrioxamine-E-fe [extracellular] <=> Ferrioxamine-E-fe [periplasm] | several | - | foxA [STM0364] | -
Salmochelin S4 Fe III transport via ton system extracellular | H [periplasm] + Salmochelin-S4-Fe-III [extracellular] => H [cytosol] + Salmochelin-S4-Fe-III [periplasm] | several | - | (fepA [STM0585] or cirA [STM2199] or iroN [STM2777]) and (tonB [STM1737] and exbD [STM3158] and exbB [STM3159]) | -

Subsystem: Transport, Outer Membrane